bin_23_metaspades (gzampieri/coco_paper): Threonine and Lysine Metabolism
Organism: an organism or community that the file does not name
10 reactions and 10 genes.
The model file names no subsystems; reactions are grouped by the subsystem or pathway that their identifiers have in BiGG, VMH, KEGG or MetaCyc, so a group may be only a fragment of its pathway.

reaction | equation | compartment | EC | gene rule | PMID
Aspartate kinase | L-Aspartate + ATP <=> 4-Phospho-L-aspartate + ADP | cytosol | 2.7.2.4 | bin_23_metaspades__1_1258 | -
L-allo-threonine dehydrogenase | L-Allo-threonine + NADP+ <=> L-2-Amino-3-oxobutanoate + H+ + NADPH | cytosol | 1.1.1.381 | - | -
Diaminopimelate epimerase | LL-2,6-Diaminoheptanedioate <=> Meso-2,6-Diaminoheptanedioate | cytosol | 5.1.1.7 | bin_23_metaspades__1_1753 | -
Diaminopimelate decarboxylase | Meso-2,6-Diaminoheptanedioate + H+ => CO2 + L-Lysine | cytosol | 4.1.1.20 | bin_23_metaspades__1_1754 | -
Lysine decarboxylase | H+ + L-Lysine => 1,5-Diaminopentane + CO2 | cytosol | 4.1.1.18 | bin_23_metaspades__1_1506 or bin_23_metaspades__1_486 | -
Homoserine dehydrogenase (NADPH) | L-Homoserine + NADP+ <=> L-Aspartate 4-semialdehyde + H+ + NADPH | cytosol | 1.1.1.3 | bin_23_metaspades__1_1258 or bin_23_metaspades__1_1664 or bin_23_metaspades__1_878 | -
Dihydrodipicolinate synthase | L-Aspartate 4-semialdehyde + Pyruvate => 2,3-Dihydrodipicolinate + H+ + 2 H2O | cytosol | - | bin_23_metaspades__1_1257 | -
Dihydrodipicolinate reductase (NADPH) | 2,3-Dihydrodipicolinate + H+ + NADPH => NADP+ + 2,3,4,5-Tetrahydrodipicolinate | cytosol | 1.3.1.26 | bin_23_metaspades__1_1256 | -
DAPDH | 2 H+ + NADPH + Ammonium + 2,3,4,5-Tetrahydrodipicolinate => Meso-2,6-Diaminoheptanedioate + NADP+ | cytosol | - | - | -
Threonine synthase | H2O + O-Phospho-L-homoserine => Phosphate + L-Threonine | cytosol | 4.2.3.1 | bin_23_metaspades__1_710 | -

Genes: bin_23_metaspades__1_1258, bin_23_metaspades__1_1754, bin_23_metaspades__1_1753, bin_23_metaspades__1_1256, bin_23_metaspades__1_1257, bin_23_metaspades__1_1664, bin_23_metaspades__1_878, bin_23_metaspades__1_1506, bin_23_metaspades__1_486, bin_23_metaspades__1_710